Pathway: C5-Branched dibasic acid metabolism - Burkholderia thailandensis 2003015869
KEGG pathway btha00660
Organism: Burkholderia thailandensis 2003015869 (Prokaryotes > Bacteria > Betaproteobacteria > Burkholderia)
The steps and any description are KEGG's general ones. This genome's genes are matched to them by orthology.
Class: Metabolism > Carbohydrate metabolism

Isoleucine biosynthesis, pyruvate => 2-oxobutanoate (module M00535, partly present):
Step 1: Pyruvate => (R)-2-Methylmalate. Reaction R07399. No gene is listed for this step.
Step 2: (R)-2-Methylmalate <=> 2-Methylmaleate. (R)-2-Methylmalate <=> 2-Methylmaleate + H2O (R03896, EC 4.2.1.35). Catalysed by 3-isopropylmalate/(R)-2-methylmalate dehydratase large subunit: DR62_5627; 3-isopropylmalate/(R)-2-methylmalate dehydratase small subunit: DR62_5629.
Step 3: 2-Methylmaleate <=> D-erythro-3-Methylmalate. 2-Methylmaleate + H2O <=> D-erythro-3-Methylmalate (R03898, EC 4.2.1.35). Catalysed by 3-isopropylmalate/(R)-2-methylmalate dehydratase large subunit: DR62_5627; 3-isopropylmalate/(R)-2-methylmalate dehydratase small subunit: DR62_5629.
Step 4: D-erythro-3-Methylmalate <=> 2-Oxobutanoate. 2-Oxobutanoate + CO2 + NADH + H+ <=> D-erythro-3-Methylmalate + NAD+ (R00994, EC 1.1.1.85). Catalysed by 3-isopropylmalate dehydrogenase: DR62_5630.

Further reactions:
Pyruvate => (S)-2-Acetolactate. (S)-2-Acetolactate + CO2 <=> 2 Pyruvate (R00226, EC 2.2.1.6). Catalysed by acetolactate synthase I/II/III large subunit: DR62_1121, DR62_2298, DR62_3502, DR62_4445, DR62_5406; acetolactate synthase I/III small subunit: DR62_2299.
Itaconate <=> Itaconyl-CoA. ATP + Itaconate + CoA <=> ADP + Orthophosphate + Itaconyl-CoA (R02404, EC 6.2.1.5). Catalysed by succinyl-CoA synthetase alpha subunit: DR62_1842; succinyl-CoA synthetase beta subunit: sucC (DR62_1841).
